NausubeliERTm2 (maureencarey/paradigm), a genome-scale metabolic model of an organism or community that the file does not name: subsystems with one or two reactions
The model file names no subsystems; reactions are grouped by the subsystem or pathway that their identifiers have in BiGG, VMH, KEGG or MetaCyc, so a group may be only a fragment of its pathway.

1. Nucleoside-triphosphatase (ATP), EC 3.6.4.11, 3.6.3.27, 3.6.4.2, 3.6.3.15, 3.6.4.4, 3.6.3.12, 3.6.3.20, 3.6.4.9, 3.6.3.25, 3.6.3.28, 3.6.3.22, 3.6.3.5, 3.6.3.37, 3.6.3.50, 3.6.3.51, 3.6.3.6, 3.6.3.7, 3.6.4.12, 3.6.3.46, 3.6.4.3, 3.6.4.6, 3.6.3.1, 3.6.3.9, 3.6.3.19, 3.6.3.39, 3.6.3.54, 3.6.4.10, 3.6.1.3, 3.6.4.8, 3.6.3.38, 3.6.3.26, 3.6.3.3, 3.6.3.2, 3.6.3.23, 3.6.3.21, 3.6.3.29, 3.6.3.42, 3.6.3.17, 3.6.3.40, 3.6.3.32, 3.6.3.43, 3.6.3.47, 3.6.3.30, 3.6.3.31, 3.6.3.44, 3.6.3.4, 3.6.1.8, 3.6.3.48, 3.6.3.53, 3.6.4.1, 3.6.3.8, 3.6.4.5, 3.6.3.18, 3.6.3.24, 3.6.1.5, 3.6.3.36, 3.6.3.14, 3.6.3.34, 3.6.3.41, 3.6.3.35, 3.6.4.7, 3.6.3.33, 3.6.3.52, 3.6.4.13, 3.6.3.10, 3.6.3.11, 3.6.3.16, 3.6.1.15, 3.6.3.49
   ATP + H2O => ADP + H+ + Phosphate  (cytosol)
   Genes: NERG_00142-t26_1-p1 or NERG_00188-t26_1-p1 or NERG_01426-t26_1-p1 or NERG_01639-t26_1-p1 or NERG_02054-t26_1-p1 or NERG_02472-t26_1-p1
2. ATP maintenance requirement, EC 3.6.4.11, 3.6.3.27, 3.6.4.2, 3.6.3.15, 3.6.4.4, 3.6.3.12, 3.6.3.20, 3.6.4.9, 3.6.3.25, 3.6.3.28, 3.6.3.22, 3.6.3.5, 3.6.3.37, 3.6.3.50, 3.6.3.51, 3.6.3.6, 3.6.3.7, 3.6.4.12, 3.6.3.46, 3.6.4.3, 3.6.4.6, 3.6.3.1, 3.6.3.9, 3.6.3.19, 3.6.3.39, 3.6.3.54, 3.6.4.10, 3.6.1.3, 3.6.4.8, 3.6.3.38, 3.6.3.26, 3.6.3.3, 3.6.3.2, 3.6.3.23, 3.6.3.21, 3.6.3.29, 3.6.3.42, 3.6.3.17, 3.6.3.40, 3.6.3.32, 3.6.3.43, 3.6.3.47, 3.6.3.30, 3.6.3.31, 3.6.3.44, 3.6.3.4, 3.6.1.8, 3.6.3.48, 3.6.3.53, 3.6.4.1, 3.6.3.8, 3.6.4.5, 3.6.3.18, 3.6.3.24, 3.6.1.5, 3.6.3.36, 3.6.3.14, 3.6.3.34, 3.6.3.41, 3.6.3.35, 3.6.4.7, 3.6.3.33, 3.6.3.52, 3.6.4.13, 3.6.3.10, 3.6.3.11, 3.6.3.16, 3.6.1.15, 3.6.3.49
   ATP + H2O => ADP + H+ + Phosphate  (cytosol)
Subsystem: Biomass and maintenance functions

1. Serine C palmitoyltransferase, EC 2.3.1.50
   H+ + Palmitoyl-CoA (n-C16:0CoA) + L-Serine => 3 Dehydrosphinganine + CO2 + CoA  (cytosol)
   Genes: NERG_00099-t26_1-p1 and NERG_01919-t26_1-p1
2. 3 Dehydrosphinganine reductase, EC 1.1.1.102
   3 Dehydrosphinganine + H+ + NADPH => NADP+ + Sphinganine  (cytosol)
   Genes: NERG_00174-t26_1-p1
Subsystem: Sphingolipid metabolism

1. N acetylglucosamine 6 phosphate synthase, EC 2.3.1.4
   Acetyl-CoA + D-Glucosamine 6-phosphate => N-Acetyl-D-glucosamine 6-phosphate + CoA + H+  (cytosol)
   Genes: NERG_01613-t26_1-p1
2. Phosphoacetylglucosamine mutase, EC 5.4.2.3
   N-Acetyl-D-glucosamine 6-phosphate => N-Acetyl-D-glucosamine 1-phosphate  (cytosol)
   Genes: NERG_01945-t26_1-p1
Subsystem: Aminosugars metabolism

1. Chitin synthase
   UDP-N-acetyl-D-galactosamine => Chitin monomer + H+ + UDP  (cytosol)
   Genes: NERG_01043-t26_1-p1
2. Glutamine synthetase, EC 6.3.1.2
   ATP + L-Glutamate + Ammonium => ADP + L-Glutamine + H+ + Phosphate  (cytosol)
Subsystem: Glutamate metabolism

1. Glycerol-3-phosphate cytidylyltransferase, EC 2.7.7.39
   CTP + Glycerol 3-phosphate + H+ => CDPglycerol + Diphosphate  (cytosol)
   Genes: NERG_01005-t26_1-p1
Subsystem: Teichoic acid biosynthesis

1. Iron transporter
   Iron [extracellular space] => Iron [periplasm]
   Genes: NERG_00669-t26_1-p1 or NERG_01573-t26_1-p1 or NERG_02095-t26_1-p1
Subsystem: iron metabolism

1. Pyruvate dehydrogenase (lipoamide), EC 1.2.4.1
   H+ + Lipoamide + Pyruvate => S-Acetyldihydrolipoamide + CO2  (cytosol)
   Genes: NERG_01664-t26_1-p1 or NERG_01969-t26_1-p1
Subsystem: Gluconeogenesis

1. FRDO2r, EC 1.18.1.6
   Reduced adrenal ferredoxin + 2 NADP+ => Oxidized adrenal ferredoxin + 2 NADPH  (cytosol)
   Genes: NERG_01606-t26_1-p1
2. FRDO3r
   Reduced adrenal ferredoxin + 2 NAD+ => Oxidized adrenal ferredoxin + 2 NADH  (cytosol)
   Genes: NERG_01606-t26_1-p1
Subsystem: Redox Metabolism

1. L-arginine transport via ABC system, EC 3.6.3.21
   L-Arginine [extracellular space] + ATP [cytosol] + H2O [cytosol] => ADP [cytosol] + L-Arginine [cytosol] + H+ [cytosol] + Phosphate [cytosol]
   Genes: NERG_01988-t26_1-p1
Subsystem: ATP-driven transport

1. Ferrocytochrome b5 recycle, cytosol
   Ferricytochrome b5 => Ferrocytochrome b5  (cytosol)
   Genes: NERG_00189-t26_1-p1
Subsystem: Cofactor recycling

1. D-glucosamine-6-phosphate aminohydrolase (ketol isomerizing), EC 3.5.99.6
   D-Glucosamine 6-phosphate + H2O => Beta-D-Fructose 6-phosphate + Ammonium  (cytosol)
   Genes: NERG_00817-t26_1-p1
2. L-glutamine:D-fructose-6-phosphate isomerase (deaminating), EC 2.6.1.16
   Beta-D-Fructose 6-phosphate + L-Glutamine => D-Glucosamine 6-phosphate + L-Glutamate  (cytosol)
   Genes: NERG_02116-t26_1-p1
Subsystem: Amino sugar and nucleotide sugar metabolism

1. Fatty acid  CoA ligase  octadecanoate, EC 6.2.1.3
   ATP + CoA + Octadecanoate (n-C18:0) => AMP + Diphosphate + Stearyl CoA n C180CoA  (cytosol)
   Genes: NERG_02008-t26_1-p1
2. Fatty acid  CoA ligase  tetradecanoate
   ATP + CoA + Tetradecanoate (n-C14:0) => AMP + Diphosphate + Tetradecanoyl-CoA (n-C14:0CoA)  (cytosol)
   Genes: NERG_02008-t26_1-p1
Subsystem: Fatty Acid Degradation

1. Acetyl-CoA carboxylase, EC 6.4.1.2
   Acetyl-CoA + ATP + Bicarbonate => ADP + H+ + Malonyl CoA C24H33N7O19P3S + Phosphate  (cytosol)
   Genes: NERG_02227-t26_1-p1
Subsystem: Membrane Lipid Metabolism

1. Undecaprenyl phosphate-L-Ara4FN transferase
   Undecaprenyl phosphate + Uridine 5''-diphospho-{beta}-4-deoxy-4-formamido-L-arabinose => Undecaprenyl phosphate-4-amino-4-formyl-L-arabinose + UDP  (cytosol)
   Genes: NERG_01809-t26_1-p1
Subsystem: Lipopolysaccharide Biosynthesis / Recycling

1. 2 5 diamino 6 ribitylamino 4 3H  pyrimidinone 5  phosphate deaminase
   2 5 diamino 6 ribitylamino 4 3H pyrimidinone 5 phosphate + H2O + H+ => 5-Amino-6-(5'-phosphoribitylamino)uracil + Ammonium  (cytosol)
   Genes: NERG_02030-t26_1-p1
Subsystem: Riboflavin metabolism

1. Fatty acid  CoA ligase  octadecynoate
   ATP + CoA + Octadecadienoate n C182 => AMP + Octadecynoyl CoA n C182CoA + Diphosphate  (cytosol)
   Genes: NERG_02008-t26_1-p1
Subsystem: Fatty acid biosynthesis

1. Farnesyltranstransferase, EC 2.5.1.29
   Farnesyl diphosphate + Isopentenyl diphosphate => Geranylgeranyl diphosphate + Diphosphate  (cytosol)
   Genes: NERG_01208-t26_1-p1
Subsystem: Cholesterol metabolism

1. Ornithine transport via ABC system, EC 3.6.3.21
   ATP [cytosol] + H2O [cytosol] + Ornithine [extracellular space] => ADP [cytosol] + H+ [cytosol] + Ornithine [cytosol] + Phosphate [cytosol]
   Genes: NERG_02085-t26_1-p1
Subsystem: ORN transport

1. Thiosulfate porter, chloroplast, EC 3.6.3.25
   ATP [cytosol] + H2O [cytosol] + Thiosulfate [cytosol] => ADP [cytosol] + H+ [cytosol] + Phosphate [cytosol] + Thiosulfate [chloroplast]
   Genes: NERG_01988-t26_1-p1
Subsystem: Transport, chloroplast

1. Thiosulfate porter, mitochondria, EC 3.6.3.25
   ATP [cytosol] + H2O [cytosol] + Thiosulfate [cytosol] => ADP [cytosol] + H+ [cytosol] + Phosphate [cytosol] + Thiosulfate [mitochondrion]
   Genes: NERG_01988-t26_1-p1
Subsystem: Transport, mitochondria

1. Arabinose reductase, EC 1.1.1.2, 1.1.1.21
   L-Arabinose + H+ + NADPH => L Arabinitol + NADP+  (cytosol)
   Genes: NERG_01824-t26_1-p1
Subsystem: Carbohydrates and related molecules

1. Sulfite reductase  NADPH2, EC 1.8.1.2
   3 H2O + Hydrogen sulfide + 3 NADP+ => 4 H+ + 3 NADPH + Sulfite  (cytosol)
   Genes: NERG_01473-t26_1-p1
Subsystem: Phosphate and sulfur

1. Glycylpeptide N tetradecanoyltransferase, EC 2.3.1.97
   Glycylpeptide + Tetradecanoyl-CoA (n-C14:0CoA) => CoA + N Tetradecanoylglycylpeptide  (cytosol)
   Genes: NERG_01593-t26_1-p1
Subsystem: Other Amino Acid Metabolism

1. Mannose 1 phosphate guanylyltransferase, EC 2.7.7.13
   GTP + H+ + D-Mannose 1-phosphate => GDP-D-mannose + Diphosphate  (cytosol)
   Genes: NERG_02019-t26_1-p1
2. D Fructose 1 phosphate D glyceraldehyde 3 phosphate lyase, EC 4.1.2.13
   D-Fructose 1-phosphate => Dihydroxyacetone phosphate + D-Glyceraldehyde  (cytosol)
Subsystem: Fructose and mannose metabolism

1. Pyruvate carboxylase, EC 6.4.1.1
   ATP + Bicarbonate + Pyruvate => ADP + H+ + Oxaloacetate + Phosphate  (cytosol)
   Genes: NERG_02227-t26_1-p1
2. Pyruvate dehydrogenase (dihydrolipoamide dehydrogenase) reversible, EC 1.8.1.4
   Dihydrolipoamide + NAD+ => H+ + Lipoamide + NADH  (cytosol)
   Genes: NERG_01664-t26_1-p1
Subsystem: TCA cycle

1. Phospholipase B  phosphatidylcholine   yeast specific
   H2O + 0.005 Phosphatidylcholine yeast specific => 0.02 Decanoate (n-C10:0) + 0.06 Dodecanoate (n-C12:0) + 0.5 Sn-Glycero-3-phosphocholine + H+ + 0.27 Hexadecanoate (n-C16:0) + 0.17 Hexadecenoate (n-C16:1) + 0.05 Octadecanoate (n-C18:0) + 0.24 Octadecenoate (n-C18:1) + 0.09 Octadecadienoate n C182 + 0.1 Tetradecanoate (n-C14:0)  (cytosol)
   Genes: NERG_02379-t26_1-p1
Subsystem: Phospholipid Metabolism

1. HBZOPT6
   4-Hydroxybenzoate + All-trans-Octaprenyl diphosphate (5 repeating units) => 3 Hexaprenyl 4 hydroxybenzoate + Diphosphate  (cytosol)
   Genes: NERG_00909-t26_1-p1 or NERG_01208-t26_1-p1
Subsystem: Quinone Biosynthesis

1. 3-HYDROXYBUTYRATE-DEHYDROGENASE-RXN, EC 1.1.1.30
   (R)-3-Hydroxybutanoate + NAD+ => Acetoacetate + H+ + NADH  (cytosol)
   Genes: NERG_00651-t26_1-p1
2. HCO3 equilibration reaction, EC 4.2.1.1
   CO2 + H2O => H+ + Bicarbonate  (cytosol)
Subsystem: Butanoate metabolism

1. 2-Oxobutanoate dehydrogenase, cytosolic
   2-Oxobutanoate + CoA + NAD+ => CO2 + NADH + Propanoyl-CoA  (cytosol)
   Genes: NERG_01969-t26_1-p1
Subsystem: Glycine, serine and threonine metabolism

1. Propionyl-CoA carboxylase, EC 6.4.1.3
   ATP + Bicarbonate + Propanoyl-CoA => ADP + H+ + (S)-Methylmalonyl-CoA + Phosphate  (cytosol)
   Genes: NERG_02227-t26_1-p1
Subsystem: Propanoate metabolism

1. D-myo-Inositol-1,4-bisphosphate 1-phosphohydrolase, EC 3.1.3.57
   H2O + 1D-myo-Inositol 1,4-bisphosphate => 1D-myo-Inositol 4-phosphate + Phosphate  (cytosol)
   Genes: NERG_00428-t26_1-p1
2. D-myo-Inositol 1,3,4-trisphosphate 1-phosphohydrolase, EC 3.1.3.57
   H2O + 1D-myo-Inositol 1,3,4-trisphosphate => 1D-myo-Inositol 3,4-bisphosphate + Phosphate  (cytosol)
   Genes: NERG_00428-t26_1-p1
Subsystem: Inositol phosphate metabolism

1. Folate reductase, EC 1.5.1.3
   Folate + H+ + NADPH => 7,8-Dihydrofolate + NADP+  (cytosol)
   Genes: NERG_01000-t26_1-p1
2. Dihydrofolate reductase (NAD+), EC 1.5.1.3
   7,8-Dihydrofolate + H+ + NADH => NAD+ + 5,6,7,8-Tetrahydrofolate  (cytosol)
   Genes: NERG_01000-t26_1-p1
Subsystem: One carbon pool by folate

1. Sulfite oxidase, EC 1.8.3.1
   H2O + O2 + Sulfite => Hydrogen peroxide + H+ + Sulfate  (cytosol)
   Genes: NERG_00189-t26_1-p1
Subsystem: Sulfur metabolism

1. Aldose reductase (methylglyoxal), EC 1.1.1.-
   H+ + Methylglyoxal + NADPH => Acetol cytosol + NADP+  (cytosol)
   Genes: NERG_01824-t26_1-p1
2. Lactoylglutathione lyase, EC 4.4.1.5
   Reduced glutathione + Methylglyoxal => (R)-S-Lactoylglutathione  (cytosol)
Subsystem: Methylglyoxal Metabolism

1. Aminopeptidase (pro-gly)
   H2O + L-Prolinylglycine => Glycine + L-Proline  (cytosol)
   Genes: NERG_00745-t26_1-p1
2. Ornithine cyclodeaminase, EC 4.3.1.12
   Ornithine => Ammonium + L-Proline  (cytosol)
Subsystem: Arginine and proline metabolism

1. Inorganic diphosphatase, EC 3.6.1.1
   H2O + Diphosphate => H+ + 2 Phosphate  (cytosol)
   Genes: NERG_02179-t26_1-p1
2. Malate synthase, EC 2.3.3.9
   Acetyl-CoA + Glyoxylate + H2O => CoA + H+ + L-Malate  (cytosol)
Subsystem: Anaplerotic Reactions

1. 3-Methyl-2-oxopentanoate:lipoamide oxidoreductase(decarboxylating and acceptor-2-methylpropanoylating), EC 1.2.4.4
   (S)-3-Methyl-2-oxopentanoate + H+ + Lipoamide => S-(2-Methylbutanoyl)-dihydrolipoamide + CO2  (cytosol)
   Genes: NERG_01969-t26_1-p1
Subsystem: Lipid Metabolism

1. Pseudouridylate synthase
   2 H+ + Alpha-D-Ribose 5-phosphate + Uracil => H2O + Pseudouridine 5 phosphate C9H11N2O9P  (cytosol)
   Genes: NERG_02030-t26_1-p1
Subsystem: Translation

1. Glycerol-3-phosphate dehydrogenase (FAD), EC 1.1.99.5, 1.1.5.3
   FAD + Glycerol 3-phosphate => Dihydroxyacetone phosphate + FADH2  (cytosol)
   Genes: NERG_00810-t26_1-p1
2. Ribulose-bisphosphate carboxylase, EC 4.1.1.39
   CO2 + H2O + D-Ribulose 1,5-bisphosphate => 2 3-Phospho-D-glycerate + 2 H+  (cytosol)
Subsystem: Central Metabolism

1. Stearoyl-CoA delta9-desaturase, EC 1.14.19.1
   2 Ferrocytochrome b5 + 2 H+ + O2 + Stearoyl-CoA (n-C18:0CoA) => 2 Ferricytochrome b5 + 2 H2O + (9Z)-octadecenoyl-coa  (cytosol)
   Genes: NERG_00189-t26_1-p1
Subsystem: Biosynthesis of unsaturated fatty acids

1. Se-Adenosylselenohomocysteine hydrolase, EC 3.3.1.1
   H2O + Se-Adenosylselenohomocysteine => Adenosine + H+ + Selenohomocysteine  (cytosol)
   Genes: NERG_00048-t26_1-p1
2. Selenite:ferredoxin oxidoreductase, cytosol, EC 1.8.7.1
   6 Reduced ferredoxin + Selenite => 6 Oxidized ferredoxin + 3 H2O + 6 H+ + Selenide  (cytosol)
Subsystem: Selenoamino acid metabolism

1. Acetoin dehydrogenase
   R Acetoin + CoA + NAD+ => Acetaldehyde + Acetyl-CoA + H+ + NADH  (cytosol)
   Genes: (NERG_01664-t26_1-p1 and NERG_01969-t26_1-p1) or NERG_01041-t26_1-p1
Subsystem: Alternate Carbon, Butanediol Metabolism

1. Alpha,alpha-trehalase, EC 3.2.1.28
   H2O + Trehalose => 2 D-Glucose  (extracellular space)
Subsystem: Starch and sucrose metabolism

1. Gamma glutamyltransferase, EC 3.4.19.13
   Reduced glutathione + H2O => Cys Gly + L-Glutamate  (extracellular space)
Subsystem: Amino acids and related molecules

1. Sucrose transport in via ABC transport
   ATP [cytosol] + H2O [cytosol] + Sucrose [extracellular space] => ADP [cytosol] + H+ [cytosol] + Phosphate [cytosol] + Sucrose [cytosol]
Subsystem: SUC transport

1. Acetolactate synthase (step 1)
   H+ + Pyruvate + Thiamine diphosphate => 2-(alpha-Hydroxyethyl)thiamine diphosphate + CO2  (cytosol)
Subsystem: Glycolysis/Gluconeogensis/Butanoate metabolism

1. (FeFe)-hydrogenase, cytoplasm, EC 1.12.7.2, 1.12.99.-
   2 Reduced ferredoxin => 2 Oxidized ferredoxin + Hydrogen + 2 H+  (cytosol)
Subsystem: Pyruvate metabolism;Glyoxylate metabolism

1. Butyrate Coenzyme A Ligase
   ATP + CoA + Decanoate (n-C10:0) => AMP + Decanoyl-CoA (n-C10:0CoA) + Diphosphate  (cytosol)
Subsystem: Fatty acid synthesis

1. D-erythro-3-methylmalate: NAD oxidoreductase
   NAD+ + D-erythro-3-Methylmalate => 2-Oxobutanoate + CO2 + NADH  (cytosol)
Subsystem: Amino acid metabolism: Valine, Leucine and Isoleucine biosynthesis

1. Cytochrome c reductase  menaquinol 7 3 protons
   2 Ferricytochrome c C42H50FeN8O6S2 [cytosol] + H+ [cytosol] + Menaquinol 7 [cytosol] => 2 Ferrocytochrome c C42H50FeN8O6S2 [cytosol] + 3 H+ [extracellular space] + Menaquinone 7 [cytosol]
2. Cytochrome c oxidase  He   2, EC 1.9.3.1
   2 Ferrocytochrome c C42H50FeN8O6S2 [cytosol] + 6 H+ [cytosol] + 0.5 O2 [cytosol] => 2 Ferricytochrome c C42H50FeN8O6S2 [cytosol] + H2O [cytosol] + 4 H+ [extracellular space]
Subsystem: Membrane bioenergetics

1. Ferredoxin-sulfite reductase
   6 Reduced ferredoxin + 7 H+ + Sulfite => 6 Oxidized ferredoxin + 3 H2O + Hydrogen sulfide  (cytosol)
Subsystem: Amino acid metabolism: Cysteine and Methionine metabolism

1. Gylcine dehydrogenase (deamidating)
   Glycine + H2O + NAD+ => Glyoxylate + H+ + NADH + Ammonium  (cytosol)
Subsystem: Photorespiration/Glyoxylate Degredation

1. Pyridoxal oxidase, EC 1.4.3.5
   2 H2O + Ammonium + 0.5 O2 + Pyridoxal => 2 Hydrogen peroxide + Pyridoxamine  (cytosol)
Subsystem: Pyridoxine Metabolism

1. Histamine N-Methyltransferase
   S-Adenosyl-L-methionine + 5,6,7,8-Tetrahydrofolate => 5-Methyltetrahydrofolate + S-Adenosyl-L-homocysteine  (cytosol)
Subsystem: Methionine and cysteine metabolism

1. Glycolate dehydrogenase (NADP), EC 1.1.1.79
   Glyoxylate + H+ + NADPH => Glycolate + NADP+  (cytosol)
2. Glyoxalate carboligase, EC 4.1.1.47
   2 Glyoxylate + H+ => 2-Hydroxy-3-oxopropanoate + CO2  (cytosol)
Subsystem: Glyoxylate Metabolism

1. Phosphoribosylpyrophosphate synthetase, EC 2.7.6.1
   ATP + Alpha-D-Ribose 5-phosphate => AMP + H+ + 5-Phospho-alpha-D-ribose 1-diphosphate  (cytosol)
Subsystem: Histidine metabolism

1. Tartronate semialdehyde reductase (NADP)
   2-Hydroxy-3-oxopropanoate + H+ + NADPH => (R)-Glycerate + NADP+  (cytosol)
Subsystem: Glyoxylate and dicarboxylate metabolism

1. Phosphoribulokinase, EC 2.7.1.19
   ATP + D-Ribulose 5-phosphate => ADP + H+ + D-Ribulose 1,5-bisphosphate  (cytosol)
Subsystem: Calvin cycle/Pentose phosphate pathway

1. Anthranilate synthase 2, EC 4.1.3.27
   Chorismate + Ammonium => Anthranilate + H2O + H+ + Pyruvate  (cytosol)
Subsystem: Phenylalanine, tyrosine and tryptophan biosynthesis

1. Bidirectional [NiFe] Hydrogenase, EC 1.12.1.5, 1.12.1.3
   H+ + NADPH => Hydrogen + NADP+  (cytosol)
Subsystem: Hydrogen production

1. Pyridoxamine:oxygen oxidoreductase (deaminating), EC 1.4.3.5
   H2O + O2 + Pyridoxamine => Hydrogen peroxide + Ammonium + Pyridoxal  (cytosol)
2. Pyridoxamine-pyruvic transaminase
   Pyridoxamine + Pyruvate => L-Alanine + Pyridoxal  (cytosol)
Subsystem: Vitamin B6 metabolism

1. Malate dehydrogenase, EC 1.1.1.37, 1.1.1.299
   L-Malate + NAD+ <=> H+ + NADH + Oxaloacetate  (cytosol)
Subsystem: Citric Acid Cycle